322095.118 (emmamglass/ProbioticsAndWomensHealth): Glyoxylate and dicarboxylate metabolism
Organism: Porphyromonas somerae
5 reactions and 9 genes.
The model file names no subsystems; reactions are grouped by the subsystem or pathway that their identifiers have in BiGG, VMH, KEGG or MetaCyc, so a group may be only a fragment of its pathway.
The model names genes by KEGG entries, such as dpi:BN4_20325. These are probably homologs, not this organism's own genes.

1. (S)-2-Hydroxy-Acid Oxidase, EC 1.1.3.15
   Glycolate + O2 => Glyoxalate + H2O2  (cytosol)
   Genes: dpi:BN4_20325 or magq:MGMAQ_0552

2. Glycolate dehydrogenase (NAD), EC 1.1.1.26, 1.1.1.29, 1.1.99.14
   NAD + Glycolate <=> NADH + Glyoxalate + H+  (cytosol)
   Genes: pcag:NCTC12856_00149

3. Aminomethyltransferase, EC 1.4.4.2, 1.8.1.4, 2.1.2.10
   NAD + Glycine + Tetrahydrofolate <=> NADH + CO2 + NH3 + 5-10-Methylenetetrahydrofolate  (cytosol)
   Genes: pcag:NCTC12856_00578 or pcag:NCTC12856_01807 or pcag:NCTC12856_00191 or pcag:NCTC12856_00639

4. (2S)-ethylmalonyl-CoA epimerase, EC 5.1.99.1
   Ethylmalonyl-CoA <=> (2R)-ethylmalonyl-CoA  (cytosol)
   Genes: pcag:NCTC12856_00118

5. Nad+ Oxidoreductase, EC 1.17.1.9, 1.2.1.2
   NAD + Formate => NADH + CO2  (cytosol)
   Genes: tos:Theos_1375

Genes: dpi:BN4_20325, magq:MGMAQ_0552, pcag:NCTC12856_00149, pcag:NCTC12856_00578, pcag:NCTC12856_01807, pcag:NCTC12856_00191, pcag:NCTC12856_00639, pcag:NCTC12856_00118, tos:Theos_1375